Thiamine metabolism in Alcaligenes faecalis subsp. faecalis NBRC 13111
Subsystem of AGORA 1.03 Alcaligenes faecalis subsp. faecalis NBRC 13111, a genome-scale metabolic model of Alcaligenes faecalis subsp. faecalis NBRC 13111. It holds 11 reactions and 13 genes.

1. 4-amino-5-hydroxymethyl-2-methylpyrimidine synthetase (AHMMPS)
   5-amino-1-(5-phospho-D-ribosyl)imidazole + H2O => 4-Amino-5-hydroxymethyl-2-methylpyrimidine + glycolaldehyde + 0.5 O2 + phosphate  (cytosol)
   Genes: g.239717.CDS.2412

2. hydroxymethylpyrimidine kinase (ATP) (HMPK1), EC 2.7.1.49
   4-Amino-5-hydroxymethyl-2-methylpyrimidine + ATP => 4-Amino-2-methyl-5-phosphomethylpyrimidine + ADP + H+  (cytosol)
   Genes: g.239717.CDS.58 or g.239717.CDS.2653 or g.239717.CDS.2490

3. phosphomethylpyrimidine kinase (PMPK), EC 2.7.4.7
   4-Amino-2-methyl-5-phosphomethylpyrimidine + ATP => 2-Methyl-4-amino-5-hydroxymethylpyrimidine diphosphate + ADP  (cytosol)
   Genes: g.239717.CDS.2490 or g.239717.CDS.2653 or g.239717.CDS.58

4. thiamine-phosphate diphosphorylase (TMPPP), EC 2.5.1.3
   2-Methyl-4-amino-5-hydroxymethylpyrimidine diphosphate + 4-Methyl-5-(2-phosphoethyl)-thiazole + H+ => Diphosphate + Thiamin monophosphate  (cytosol)
   Genes: g.239717.CDS.2366

5. thiamine-phosphate kinase (TMPK), EC 2.7.4.16
   ATP + Thiamin monophosphate => ADP + Thiamine diphosphate  (cytosol)
   Genes: g.239717.CDS.3083

6. 4-amino-2-methyl-5-phosphomethylpyrimidine synthetase (AMPMS2)
   5-amino-1-(5-phospho-D-ribosyl)imidazole + H2O + NAD+ => 4-Amino-2-methyl-5-phosphomethylpyrimidine + 2 Formate + 3 H+ + NADH  (cytosol)

7. thiazole phosphate synthesis (THZPSN)
   ATP + L-cysteine + 1-deoxy-D-xylulose 5-phosphate + L-tyrosine => 4-Hydroxy-benzyl alcohol + 4-Methyl-5-(2-phosphoethyl)-thiazole + L-alanine + AMP + CO2 + H2O + H+ + Diphosphate  (cytosol)
   Genes: g.239717.CDS.2504 and (g.239717.CDS.3692 or g.239717.CDS.984) and unknown genes and (g.239717.CDS.2921 or g.239717.CDS.997) and g.239717.CDS.1379

8. Thiamin Pyrophosphokinase (Ec 2.7.6.2) (TMDPK)
   ATP + Thiamin => AMP + H+ + Thiamine diphosphate  (cytosol)

9. thiamine kinase (TMK), EC 2.7.1.89
   ATP + Thiamin => ADP + H+ + Thiamin monophosphate  (cytosol)

10. thiaminase (TMN), EC 3.5.99.2
   H2O + Thiamin => 4-Amino-5-hydroxymethyl-2-methylpyrimidine + 4-Methyl-5-(2-hydroxyethyl)-thiazole + H+  (cytosol)
   Genes: g.239717.CDS.1771

11. hydroxyethylthiazole kinase (HETZK), EC 2.7.1.50
   4-Methyl-5-(2-hydroxyethyl)-thiazole + ATP => 4-Methyl-5-(2-phosphoethyl)-thiazole + ADP + H+  (cytosol)